One subsystem of ModelinRefCondition_4abz_c (bgoli/cbmpy-dev), a genome-scale metabolic model of an organism or community that the file does not name: 17 reactions.
The model file names no subsystems; reactions are grouped by the subsystem or pathway that their identifiers have in BiGG, VMH, KEGG or MetaCyc, so a group may be only a fragment of its pathway.

1. CTP synthase (glutamine), EC 6.3.4.2
   ATP + H2O + L-Glutamine + UTP => ADP + 2 H+ + Phosphate + L-Glutamate + CTP  (cytosol)

2. aspartate carbamoyltransferase, EC 2.1.3.2
   L-Aspartate + Carbamoyl phosphate => H+ + Phosphate + N-Carbamoyl-L-aspartate  (cytosol)

3. dihydroorotase, EC 3.5.2.3
   H2O + (S)-Dihydroorotate <=> H+ + N-Carbamoyl-L-aspartate  (cytosol)

4. adenylosuccinate lyase, EC 4.3.2.2
   (S)-2-[5-Amino-1-(5-phospho-D-ribosyl)imidazole-4-carboxamido]succinate <=> 5-Amino-1-(5-Phospho-D-ribosyl)imidazole-4-carboxamide + Fumarate  (cytosol)

5. phosphoribosylaminoimidazolecarboxamide formyltransferase, EC 2.1.2.3
   5-Amino-1-(5-Phospho-D-ribosyl)imidazole-4-carboxamide + 10-Formyltetrahydrofolate <=> 5-Formamido-1-(5-phospho-D-ribosyl)imidazole-4-carboxamide + 5,6,7,8-Tetrahydrofolate  (cytosol)

6. IMP cyclohydrolase, EC 2.1.2.3, 3.5.4.10
   H2O + IMP <=> 5-Formamido-1-(5-phospho-D-ribosyl)imidazole-4-carboxamide  (cytosol)

7. phosphoribosylglycinamide formyltransferase, EC 2.1.2.2
   10-Formyltetrahydrofolate + N1-(5-Phospho-D-ribosyl)glycinamide <=> H+ + 5,6,7,8-Tetrahydrofolate + N2-Formyl-N1-(5-phospho-D-ribosyl)glycinamide  (cytosol)

8. phosphoribosylformylglycinamidine synthase, EC 6.3.5.3
   ATP + H2O + L-Glutamine + N2-Formyl-N1-(5-phospho-D-ribosyl)glycinamide => ADP + H+ + Phosphate + L-Glutamate + 2-(Formamido)-N1-(5-phospho-D-ribosyl)acetamidine  (cytosol)

9. phosphoribosylaminoimidazole synthase, EC 6.3.3.1
   ATP + 2-(Formamido)-N1-(5-phospho-D-ribosyl)acetamidine => ADP + 2 H+ + Phosphate + 5-amino-1-(5-phospho-D-ribosyl)imidazole  (cytosol)

10. adenylsuccinate lyase, EC 4.3.2.2
   N6-(1,2-Dicarboxyethyl)-AMP <=> AMP + Fumarate  (cytosol)

11. IMP dehydrogenase, EC 1.1.1.205
   NAD+ + H2O + IMP => H+ + NADH + Xanthosine 5'-phosphate  (cytosol)

12. GMP synthase, EC 6.3.5.2
   ATP + Ammonium + Xanthosine 5'-phosphate => 2 H+ + Diphosphate + AMP + GMP  (cytosol)

13. GMP synthase, EC 6.3.5.2
   ATP + H2O + L-Glutamine + Xanthosine 5'-phosphate => 2 H+ + Diphosphate + L-Glutamate + AMP + GMP  (cytosol)

14. adenylosuccinate synthase, EC 6.3.4.4
   GTP + L-Aspartate + IMP => 2 H+ + Phosphate + N6-(1,2-Dicarboxyethyl)-AMP + GDP  (cytosol)

15. orotidine-5'-phosphate decarboxylase, EC 4.1.1.23
   H+ + Orotidine 5'-phosphate => CO2 + UMP  (cytosol)

16. orotate phosphoribosyltransferase, EC 2.4.2.10
   Diphosphate + Orotidine 5'-phosphate <=> 5-Phospho-alpha-D-ribose 1-diphosphate + Orotate  (cytosol)

17. glutamine phosphoribosyldiphosphate amidotransferase, EC 2.4.2.14
   H2O + L-Glutamine + 5-Phospho-alpha-D-ribose 1-diphosphate => Diphosphate + L-Glutamate + 5-Phospho-beta-D-ribosylamine  (cytosol)

Subsystem: Purine and Pyrimidine Biosynthesis